Biosynthesis of nucleotide sugars - Alkaliphilus metalliredigens
KEGG pathway amt01250
Organism: Alkaliphilus metalliredigens (Prokaryotes > Bacteria > Clostridia > Alkaliphilus)
The steps and any description are KEGG's general ones. This genome's genes are matched to them by orthology.
Class: Pathway map

## UDP-MurNAc biosynthesis, Fru-6P => UDP-MurNAc (module M00995, complete in this genome)
1. D-Fructose 6-phosphate => D-Glucosamine 6-phosphate. L-Glutamine + D-Fructose 6-phosphate <=> L-Glutamate + D-Glucosamine 6-phosphate (R00768, EC 2.6.1.16). Catalysed by glutamine---fructose-6-phosphate transaminase (isomerizing): Amet_4299.
2. D-Glucosamine 6-phosphate => alpha-D-Glucosamine 1-phosphate. alpha-D-Glucosamine 1-phosphate <=> D-Glucosamine 6-phosphate (R02060, EC 5.4.2.10). Catalysed by phosphoglucosamine mutase: Amet_4300.
3. alpha-D-Glucosamine 1-phosphate => N-Acetyl-alpha-D-glucosamine 1-phosphate. Acetyl-CoA + alpha-D-Glucosamine 1-phosphate <=> CoA + N-Acetyl-alpha-D-glucosamine 1-phosphate (R05332, EC 2.3.1.157). Catalysed by bifunctional UDP-N-acetylglucosamine pyrophosphorylase / glucosamine-1-phosphate N-acetyltransferase: Amet_0156.
4. N-Acetyl-alpha-D-glucosamine 1-phosphate => UDP-N-acetyl-alpha-D-glucosamine. UTP + N-Acetyl-alpha-D-glucosamine 1-phosphate <=> Diphosphate + UDP-N-acetyl-alpha-D-glucosamine (R00416, EC 2.7.7.23). Catalysed by bifunctional UDP-N-acetylglucosamine pyrophosphorylase / glucosamine-1-phosphate N-acetyltransferase: Amet_0156.
5. UDP-N-acetyl-alpha-D-glucosamine => UDP-N-acetyl-3-(1-carboxyvinyl)-D-glucosamine. Phosphoenolpyruvate + UDP-N-acetyl-alpha-D-glucosamine <=> UDP-N-acetyl-3-(1-carboxyvinyl)-D-glucosamine + Orthophosphate (R00660, EC 2.5.1.7). Catalysed by UDP-N-acetylglucosamine 1-carboxyvinyltransferase: Amet_0358, Amet_2878, Amet_4753.
6. UDP-N-acetyl-3-(1-carboxyvinyl)-D-glucosamine => UDP-N-acetylmuramate. UDP-N-acetylmuramate + NAD+ <=> UDP-N-acetyl-3-(1-carboxyvinyl)-D-glucosamine + NADH + H+ (R03191, EC 1.3.1.98). Catalysed by UDP-N-acetylmuramate dehydrogenase: Amet_4093. Alternatively: UDP-N-acetylmuramate + NADP+ <=> UDP-N-acetyl-3-(1-carboxyvinyl)-D-glucosamine + NADPH + H+ (R03192, EC 1.3.1.98). Catalysed by UDP-N-acetylmuramate dehydrogenase: Amet_4093.

## UDP-Glc biosynthesis, Glc => UDP-Glc (module M00549, complete in this genome)
1. alpha-D-Glucose => alpha-D-Glucose 6-phosphate. ATP + alpha-D-Glucose <=> ADP + alpha-D-Glucose 6-phosphate (R01786, EC 2.7.1.2). Catalysed by glucokinase: Amet_4121.
2. alpha-D-Glucose 6-phosphate => D-Glucose 1-phosphate. D-Glucose 1-phosphate <=> alpha-D-Glucose 6-phosphate (R00959, EC 5.4.2.2). Catalysed by phosphoglucomutase: Amet_0707.
3. D-Glucose 1-phosphate => UDP-glucose. UTP + D-Glucose 1-phosphate <=> Diphosphate + UDP-glucose (R00289, EC 2.7.7.9). Catalysed by UTP--glucose-1-phosphate uridylyltransferase: Amet_0295, Amet_0375.

## UDP-ManNAcA biosynthesis, UDP-GlcNAc => UDP-ManNAcA (module M01014, complete in this genome)
1. UDP-N-acetyl-alpha-D-glucosamine <=> UDP-N-acetyl-D-mannosamine (R00420, EC 5.1.3.14). Catalysed by UDP-N-acetylglucosamine 2-epimerase (non-hydrolysing): Amet_0207, Amet_0343.
2. UDP-N-acetyl-D-mannosamine => UDP-N-acetyl-D-mannosaminouronate. UDP-N-acetyl-D-mannosamine + 2 NAD+ + H2O <=> UDP-N-acetyl-D-mannosaminouronate + 2 NADH + 2 H+ (R03317, EC 1.1.1.336). Catalysed by UDP-N-acetyl-D-mannosaminuronic acid dehydrogenase: Amet_0206.

## UDP-ManNAc3NAcA biosynthesis, UDP-GlcNAc => UDP-ManNAc3NAcA (module M01035, partly present)
1. UDP-N-acetyl-alpha-D-glucosamine => UDP-N-acetyl-2-amino-2-deoxy-D-glucuronate. UDP-N-acetyl-alpha-D-glucosamine + 2 NAD+ + H2O <=> UDP-N-acetyl-2-amino-2-deoxy-D-glucuronate + 2 NADH + 2 H+ (R00421, EC 1.1.1.136). Catalysed by UDP-N-acetyl-D-glucosamine dehydrogenase: Amet_3439.
2. UDP-N-acetyl-2-amino-2-deoxy-D-glucuronate => UDP-2-acetamido-2-deoxy-alpha-D-ribo-hex-3-uluronate. UDP-N-acetyl-2-amino-2-deoxy-D-glucuronate + NAD+ <=> UDP-2-acetamido-2-deoxy-alpha-D-ribo-hex-3-uluronate + NADH + H+ (R10140, EC 1.1.1.335). Catalysed by UDP-N-acetyl-2-amino-2-deoxyglucuronate dehydrogenase: Amet_3444.
3. UDP-2-acetamido-2-deoxy-alpha-D-ribo-hex-3-uluronate => UDP-2-acetamido-3-amino-2,3-dideoxy-alpha-D-glucuronate. Reaction R10141. No gene is listed for this step.
4. UDP-2-acetamido-3-amino-2,3-dideoxy-alpha-D-glucuronate => UDP-2,3-diacetamido-2,3-dideoxy-alpha-D-glucuronate. Acetyl-CoA + UDP-2-acetamido-3-amino-2,3-dideoxy-alpha-D-glucuronate <=> CoA + UDP-2,3-diacetamido-2,3-dideoxy-alpha-D-glucuronate (R10100, EC 2.3.1.201). Catalysed by UDP-2-acetamido-3-amino-2,3-dideoxy-glucuronate N-acetyltransferase: Amet_3445.
5. UDP-2,3-diacetamido-2,3-dideoxy-alpha-D-glucuronate => UDP-2,3-diacetamido-2,3-dideoxy-alpha-D-mannuronate. Reaction R09600. No gene is listed for this step.

## GDP-Man biosynthesis, Man => GDP-Man (module M01015, partly present)
1. D-Mannose => D-Mannose 6-phosphate. Reaction R01326. No gene is listed for this step.
2. D-Mannose 6-phosphate <=> D-Mannose 1-phosphate (R01818, EC 5.4.2.8). Catalysed by mannose-1-phosphate guanylyltransferase / phosphomannomutase: Amet_3538.
3. D-Mannose 1-phosphate => GDP-mannose. GTP + D-Mannose 1-phosphate <=> Diphosphate + GDP-mannose (R00885, EC 2.7.7.13). Catalysed by mannose-1-phosphate guanylyltransferase / phosphomannomutase: Amet_3538.

## Further reactions
- D-glycero-beta-D-manno-Heptose 1,7-bisphosphate => D-glycero-beta-D-manno-Heptose 1-phosphate. D-glycero-beta-D-manno-Heptose 1,7-bisphosphate + H2O <=> D-glycero-beta-D-manno-Heptose 1-phosphate + Orthophosphate (R05647, EC 3.1.3.82). Catalysed by D-glycero-D-manno-heptose 1,7-bisphosphate phosphatase: Amet_1184.
- dTDP-4-dehydro-beta-L-rhamnose => dTDP-L-rhamnose. dTDP-L-rhamnose + NADP+ <=> dTDP-4-dehydro-beta-L-rhamnose + NADPH + H+ (R02777, EC 1.1.1.133). Catalysed by dTDP-4-dehydrorhamnose reductase: Amet_2451.
- D-glycero-alpha-D-manno-Heptose 1,7-bisphosphate => D-glycero-alpha-D-manno-Heptose 1-phosphate. D-glycero-alpha-D-manno-Heptose 1,7-bisphosphate + H2O <=> D-glycero-alpha-D-manno-Heptose 1-phosphate + Orthophosphate (R09771, EC 3.1.3.83). Catalysed by D-glycero-D-manno-heptose 1,7-bisphosphate phosphatase: Amet_1184.
- 1,6-Anhydro-N-acetyl-beta-muramate => N-Acetylmuramic acid 6-phosphate. ATP + 1,6-Anhydro-N-acetyl-beta-muramate + H2O <=> ADP + N-Acetylmuramic acid 6-phosphate (R12755, EC 2.7.1.170). Catalysed by anhydro-N-acetylmuramic acid kinase: Amet_4183.
- UDP-glucose <=> UDP-alpha-D-galactose (R00291, EC 5.1.3.2). Catalysed by UDP-glucose 4-epimerase: Amet_0302.
- D-Glucose 1-phosphate => ADP-glucose. ATP + D-Glucose 1-phosphate <=> Diphosphate + ADP-glucose (R00948, EC 2.7.7.27). Catalysed by glucose-1-phosphate adenylyltransferase: Amet_2947, Amet_2948.
- alpha-D-Glucose 6-phosphate <=> D-Fructose 6-phosphate (R13199, EC 5.3.1.9). Catalysed by glucose-6-phosphate isomerase: Amet_1375.

## Modules complete in this genome
- UDP-Glc biosynthesis, Glc => UDP-Glc (M00549)
- UDP-GlcNAc biosynthesis, prokaryotes, Fru-6P => UDP-GlcNAc (M00909)
- UDP-MurNAc biosynthesis, Fru-6P => UDP-MurNAc (M00995)
- UDP-ManNAcA biosynthesis, UDP-GlcNAc => UDP-ManNAcA (M01014)
